A KEGG organism pathway
Organism: Microcystis viridis (Prokaryotes > Bacteria > Cyanobacteriota > Microcystis) (part 1 of 3)
Projected from a reference pathway through KEGG orthologs, so not all of it need apply to this organism.

Reaction sequence 1
1. Phytyl diphosphate + Homogentisate <=> 2-Methyl-6-phytylquinol. Phytyl diphosphate + Homogentisate <=> 2-Methyl-6-phytylquinol + Diphosphate + CO2 (R07500, EC 2.5.1.115). Catalysed by homogentisate phytyltransferase / homogentisate geranylgeranyltransferase: myaer102_16000.
2. 2-Methyl-6-phytylquinol <=> 2,3-Dimethyl-5-phytylquinol. 2-Methyl-6-phytylquinol + S-Adenosyl-L-methionine <=> 2,3-Dimethyl-5-phytylquinol + S-Adenosyl-L-homocysteine (R07501, EC 2.1.1.295). Catalysed by MPBQ/MSBQ methyltransferase: myaer102_07060, myaer102_32120.
3. 2,3-Dimethyl-5-phytylquinol <=> gamma-Tocopherol (R07502, EC 5.5.1.24). Catalysed by tocopherol cyclase: myaer102_31940.
4. gamma-Tocopherol <=> alpha-Tocopherol. S-Adenosyl-L-methionine + gamma-Tocopherol <=> S-Adenosyl-L-homocysteine + alpha-Tocopherol (R07236, EC 2.1.1.95). Catalysed by tocopherol O-methyltransferase: myaer102_01730.
5. From the product of step 1: 2-Methyl-6-phytylquinol <=> delta-Tocopherol (R07503, EC 5.5.1.24). Catalysed by tocopherol cyclase: myaer102_31940.
6. delta-Tocopherol <=> beta-Tocopherol. delta-Tocopherol + S-Adenosyl-L-methionine <=> beta-Tocopherol + S-Adenosyl-L-homocysteine (R07504, EC 2.1.1.95). Catalysed by tocopherol O-methyltransferase: myaer102_01730.
7. From the substrate of step 1: Geranylgeranyl diphosphate + Homogentisate <=> 6-Geranylgeranyl-2-methylbenzene-1,4-diol. Geranylgeranyl diphosphate + Homogentisate <=> Diphosphate + 6-Geranylgeranyl-2-methylbenzene-1,4-diol + CO2 (R10708, EC 2.5.1.116). Catalysed by homogentisate phytyltransferase / homogentisate geranylgeranyltransferase: myaer102_16000.
8. 6-Geranylgeranyl-2-methylbenzene-1,4-diol <=> 6-Geranylgeranyl-2,3-dimethylbenzene-1,4-diol. S-Adenosyl-L-methionine + 6-Geranylgeranyl-2-methylbenzene-1,4-diol <=> S-Adenosyl-L-homocysteine + 6-Geranylgeranyl-2,3-dimethylbenzene-1,4-diol (R10710, EC 2.1.1.295). Catalysed by MPBQ/MSBQ methyltransferase: myaer102_07060, myaer102_32120.
9. 6-Geranylgeranyl-2,3-dimethylbenzene-1,4-diol <=> gamma-Tocotrienol. gamma-Tocotrienol <=> 6-Geranylgeranyl-2,3-dimethylbenzene-1,4-diol (R10624, EC 5.5.1.24). Catalysed by tocopherol cyclase: myaer102_31940.
10. gamma-Tocotrienol <=> alpha-Tocotrienol. S-Adenosyl-L-methionine + gamma-Tocotrienol <=> S-Adenosyl-L-homocysteine + alpha-Tocotrienol (R10491, EC 2.1.1.95). Catalysed by tocopherol O-methyltransferase: myaer102_01730.
11. From the product of step 7: 6-Geranylgeranyl-2-methylbenzene-1,4-diol <=> delta-Tocotrienol. delta-Tocotrienol <=> 6-Geranylgeranyl-2-methylbenzene-1,4-diol (R10623, EC 5.5.1.24). Catalysed by tocopherol cyclase: myaer102_31940.
12. delta-Tocotrienol <=> beta-Tocotrienol. S-Adenosyl-L-methionine + delta-Tocotrienol <=> S-Adenosyl-L-homocysteine + beta-Tocotrienol (R10492, EC 2.1.1.95). Catalysed by tocopherol O-methyltransferase: myaer102_01730.

Reaction sequence 2 (genes listed for only part of it)
1. Geranylgeranyl diphosphate <=> Prephytoene diphosphate. 2 Geranylgeranyl diphosphate <=> Diphosphate + Prephytoene diphosphate (R02065, EC 2.5.1.32). Catalysed by 15-cis-phytoene synthase: crtB (myaer102_47010).
2. Prephytoene diphosphate <=> 15-cis-Phytoene. Prephytoene diphosphate <=> Diphosphate + 15-cis-Phytoene (R04218, EC 2.5.1.32). Catalysed by 15-cis-phytoene synthase: crtB.
3. 15-cis-Phytoene <=> 15,9'-dicis-Phytofluene. 15-cis-Phytoene + Plastoquinone <=> 15,9'-dicis-Phytofluene + Plastoquinol (R09653, EC 1.3.5.5). Catalysed by 15-cis-phytoene desaturase: pds (myaer102_47020).
4. 15,9'-dicis-Phytofluene <=> 9,15,9'-tricis-zeta-Carotene. 15,9'-dicis-Phytofluene + Plastoquinone <=> 9,15,9'-tricis-zeta-Carotene + Plastoquinol (R09654, EC 1.3.5.5). Catalysed by 15-cis-phytoene desaturase: pds.
5. 9,15,9'-tricis-zeta-Carotene <=> 9,9'-dicis-zeta-Carotene (R09655, EC 5.2.1.12). Catalysed by zeta-carotene isomerase: myaer102_17390.
6. 9,9'-dicis-zeta-Carotene <=> 7,9,9'-tricis-Neurosporene. 9,9'-dicis-zeta-Carotene + Quinone <=> 7,9,9'-tricis-Neurosporene + Hydroquinone (R09656, EC 1.3.5.6). Catalysed by zeta-carotene desaturase: crtQ (myaer102_25870).
7. 7,9,9'-tricis-Neurosporene <=> 7,9,7',9'-tetracis-Lycopene. 7,9,9'-tricis-Neurosporene + Quinone <=> 7,9,7',9'-tetracis-Lycopene + Hydroquinone (R09658, EC 1.3.5.6). Catalysed by zeta-carotene desaturase: crtQ.
8. 7,9,7',9'-tetracis-Lycopene <=> Lycopene (R07512, EC 5.2.1.13). Catalysed by prolycopene isomerase: crtH (myaer102_46370).
9. From the product of step 2: 15-cis-Phytoene <=> all-trans-Phytofluene. Reaction R09692. No gene is listed for this step.
10. all-trans-Phytofluene <=> all-trans-zeta-Carotene. all-trans-Phytofluene + Acceptor <=> all-trans-zeta-Carotene + Reduced acceptor (R04787, EC 1.3.5.5). Catalysed by 15-cis-phytoene desaturase: pds.
11. all-trans-zeta-Carotene <=> all-trans-Neurosporene. all-trans-zeta-Carotene + Reduced acceptor + Oxygen <=> all-trans-Neurosporene + 2 H2O + Acceptor (R04798, EC 1.3.5.6). Catalysed by zeta-carotene desaturase: crtQ.
12. all-trans-Neurosporene <=> Lycopene. all-trans-Neurosporene + Reduced acceptor + Oxygen <=> Lycopene + Acceptor + 2 H2O (R04800, EC 1.3.5.6). Catalysed by zeta-carotene desaturase: crtQ.

Reaction sequence 3
1. Pyruvate <=> (S)-2-Acetolactate. (S)-2-Acetolactate + CO2 <=> 2 Pyruvate (R00226, EC 2.2.1.6). Catalysed by acetolactate synthase I/II/III large subunit: ilvG (myaer102_23860), ilvB (myaer102_40730); acetolactate synthase I/III small subunit: ilvN (myaer102_21490).
2. (S)-2-Acetolactate <=> 3-Hydroxy-3-methyl-2-oxobutanoic acid (R05071, EC 1.1.1.86). Catalysed by ketol-acid reductoisomerase: ilvC (myaer102_44020).
3. 3-Hydroxy-3-methyl-2-oxobutanoic acid <=> (R)-2,3-Dihydroxy-3-methylbutanoate. (R)-2,3-Dihydroxy-3-methylbutanoate + NADP+ <=> 3-Hydroxy-3-methyl-2-oxobutanoic acid + NADPH + H+ (R04440, EC 1.1.1.86). Catalysed by ketol-acid reductoisomerase: ilvC.
- Alternative to steps 2-3: (S)-2-Acetolactate => (R)-2,3-Dihydroxy-3-methylbutanoate. (R)-2,3-Dihydroxy-3-methylbutanoate + NADP+ <=> (S)-2-Acetolactate + NADPH + H+ (R04439, EC 1.1.1.86). Catalysed by ketol-acid reductoisomerase: ilvC.
4. (R)-2,3-Dihydroxy-3-methylbutanoate <=> 3-Methyl-2-oxobutanoic acid. (R)-2,3-Dihydroxy-3-methylbutanoate <=> 3-Methyl-2-oxobutanoic acid + H2O (R04441, EC 4.2.1.9). Catalysed by dihydroxy-acid dehydratase: ilvD (myaer102_04780).
5. 3-Methyl-2-oxobutanoic acid <=> L-Valine. L-Valine + 2-Oxoglutarate <=> 3-Methyl-2-oxobutanoic acid + L-Glutamate (R01214, EC 2.6.1.42). Catalysed by branched-chain amino acid aminotransferase: myaer102_13850.
6. New starting compound: 2-Oxobutanoate <=> (S)-2-Aceto-2-hydroxybutanoate. Pyruvate + 2-Oxobutanoate <=> (S)-2-Aceto-2-hydroxybutanoate + CO2 (R08648, EC 2.2.1.6). Catalysed by acetolactate synthase I/II/III large subunit: ilvG, ilvB; acetolactate synthase I/III small subunit: ilvN.
7. (S)-2-Aceto-2-hydroxybutanoate <=> (R)-3-Hydroxy-3-methyl-2-oxopentanoate (R05069, EC 1.1.1.86). Catalysed by ketol-acid reductoisomerase: ilvC.
8. (R)-3-Hydroxy-3-methyl-2-oxopentanoate <=> (R)-2,3-Dihydroxy-3-methylpentanoate. (R)-2,3-Dihydroxy-3-methylpentanoate + NADP+ <=> (R)-3-Hydroxy-3-methyl-2-oxopentanoate + NADPH + H+ (R05068, EC 1.1.1.86). Catalysed by ketol-acid reductoisomerase: ilvC.
9. (R)-2,3-Dihydroxy-3-methylpentanoate <=> (S)-3-Methyl-2-oxopentanoic acid. (R)-2,3-Dihydroxy-3-methylpentanoate <=> (S)-3-Methyl-2-oxopentanoic acid + H2O (R05070, EC 4.2.1.9). Catalysed by dihydroxy-acid dehydratase: ilvD.
10. (S)-3-Methyl-2-oxopentanoic acid <=> L-Isoleucine. L-Isoleucine + 2-Oxoglutarate <=> (S)-3-Methyl-2-oxopentanoic acid + L-Glutamate (R02199, EC 2.6.1.42). Catalysed by branched-chain amino acid aminotransferase: myaer102_13850.

Reaction sequence 4
1. L-Glutamate <=> L-Glutamyl-tRNA(Glu). tRNA(Glu) + L-Glutamate + ATP <=> L-Glutamyl-tRNA(Glu) + Diphosphate + AMP (R05578, EC 6.1.1.17). Catalysed by glutamyl-tRNA synthetase: gltX (myaer102_25410).
2. L-Glutamyl-tRNA(Glu) <=> (S)-4-Amino-5-oxopentanoate. L-Glutamyl-tRNA(Glu) + NADPH + H+ <=> (S)-4-Amino-5-oxopentanoate + tRNA(Glu) + NADP+ (R04109, EC 1.2.1.70). Catalysed by glutamyl-tRNA reductase: hemA (myaer102_05960).
3. (S)-4-Amino-5-oxopentanoate <=> 5-Aminolevulinate. 5-Aminolevulinate <=> (S)-4-Amino-5-oxopentanoate (R02272, EC 5.4.3.8). Catalysed by glutamate-1-semialdehyde 2,1-aminomutase: hemL (myaer102_13450).
4. 5-Aminolevulinate <=> Porphobilinogen. 2 5-Aminolevulinate <=> Porphobilinogen + 2 H2O (R00036, EC 4.2.1.24). Catalysed by porphobilinogen synthase: hemB_1 (myaer102_14570), hemB_2 (myaer102_55480).
5. Porphobilinogen <=> Hydroxymethylbilane. 4 Porphobilinogen + H2O <=> Hydroxymethylbilane + 4 Ammonia (R00084, EC 2.5.1.61). Catalysed by hydroxymethylbilane synthase: hemC (myaer102_17060).
6. Hydroxymethylbilane <=> Uroporphyrinogen III. Hydroxymethylbilane <=> Uroporphyrinogen III + H2O (R03165, EC 4.2.1.75). Catalysed by uroporphyrinogen III methyltransferase / synthase: cobA (myaer102_27730).
7. Uroporphyrinogen III <=> Coproporphyrinogen III. Uroporphyrinogen III <=> Coproporphyrinogen III + 4 CO2 (R03197, EC 4.1.1.37). Catalysed by uroporphyrinogen decarboxylase: hemE (myaer102_06770).
8. Coproporphyrinogen III <=> Protoporphyrinogen IX. Coproporphyrinogen III + Oxygen <=> Protoporphyrinogen IX + 2 CO2 + 2 H2O (R03220, EC 1.3.3.3). Catalysed by coproporphyrinogen III oxidase: hemF (myaer102_41310).
9. Protoporphyrinogen IX => Protoporphyrin. Protoporphyrinogen IX + 3 Acceptor <=> Protoporphyrin + 3 Reduced acceptor (R12605, EC 1.3.99.-). Catalysed by protoporphyrinogen IX oxidase: myaer102_00270.
10. Protoporphyrin <=> Heme. Protoporphyrin + Fe2+ <=> Heme + 2 H+ (R00310, EC 4.98.1.1). Catalysed by protoporphyrin/coproporphyrin ferrochelatase: hemH_1 (myaer102_09660), hemH_2 (myaer102_43970).

Reaction sequence 5
1. D-Glyceraldehyde 3-phosphate + Pyruvate <=> 1-Deoxy-D-xylulose 5-phosphate. Pyruvate + D-Glyceraldehyde 3-phosphate <=> 1-Deoxy-D-xylulose 5-phosphate + CO2 (R05636, EC 2.2.1.7). Catalysed by 1-deoxy-D-xylulose-5-phosphate synthase: myaer102_34670.
2. 1-Deoxy-D-xylulose 5-phosphate <=> 2-C-Methyl-D-erythritol 4-phosphate. 2-C-Methyl-D-erythritol 4-phosphate + NADP+ <=> 1-Deoxy-D-xylulose 5-phosphate + NADPH + H+ (R05688, EC 1.1.1.267). Catalysed by 1-deoxy-D-xylulose-5-phosphate reductoisomerase: myaer102_23500.
3. 2-C-Methyl-D-erythritol 4-phosphate <=> 4-(Cytidine 5'-diphospho)-2-C-methyl-D-erythritol. 2-C-Methyl-D-erythritol 4-phosphate + CTP <=> 4-(Cytidine 5'-diphospho)-2-C-methyl-D-erythritol + Diphosphate (R05633, EC 2.7.7.60). Catalysed by 2-C-methyl-D-erythritol 4-phosphate cytidylyltransferase: myaer102_19610.
4. 4-(Cytidine 5'-diphospho)-2-C-methyl-D-erythritol <=> 2-Phospho-4-(cytidine 5'-diphospho)-2-C-methyl-D-erythritol. 4-(Cytidine 5'-diphospho)-2-C-methyl-D-erythritol + ATP <=> 2-Phospho-4-(cytidine 5'-diphospho)-2-C-methyl-D-erythritol + ADP (R05634, EC 2.7.1.148). Catalysed by 4-diphosphocytidyl-2-C-methyl-D-erythritol kinase: myaer102_39540.
5. 2-Phospho-4-(cytidine 5'-diphospho)-2-C-methyl-D-erythritol <=> 2-C-Methyl-D-erythritol 2,4-cyclodiphosphate. 2-Phospho-4-(cytidine 5'-diphospho)-2-C-methyl-D-erythritol <=> 2-C-Methyl-D-erythritol 2,4-cyclodiphosphate + CMP (R05637, EC 4.6.1.12). Catalysed by 2-C-methyl-D-erythritol 2,4-cyclodiphosphate synthase: myaer102_07320.
6. 2-C-Methyl-D-erythritol 2,4-cyclodiphosphate <=> 1-Hydroxy-2-methyl-2-butenyl 4-diphosphate. 2-C-Methyl-D-erythritol 2,4-cyclodiphosphate + 2 Reduced ferredoxin <=> 1-Hydroxy-2-methyl-2-butenyl 4-diphosphate + H2O + 2 Oxidized ferredoxin (R08689, EC 1.17.7.1). Catalysed by (E)-4-hydroxy-3-methylbut-2-enyl-diphosphate synthase: myaer102_04390. Alternatively: 1-Hydroxy-2-methyl-2-butenyl 4-diphosphate + H2O + Oxidized flavodoxin <=> 2-C-Methyl-D-erythritol 2,4-cyclodiphosphate + Reduced flavodoxin (R10859, EC 1.17.7.3). Catalysed by (E)-4-hydroxy-3-methylbut-2-enyl-diphosphate synthase: myaer102_04390.
7. 1-Hydroxy-2-methyl-2-butenyl 4-diphosphate <=> Isopentenyl diphosphate. 1-Hydroxy-2-methyl-2-butenyl 4-diphosphate + 2 Reduced ferredoxin + 2 H+ <=> Isopentenyl diphosphate + 2 Oxidized ferredoxin + H2O (R05884, EC 1.17.7.4). Catalysed by 4-hydroxy-3-methylbut-2-en-1-yl diphosphate reductase: myaer102_49700.
8. Isopentenyl diphosphate <=> Dimethylallyl diphosphate (R01123, EC 5.3.3.2). Catalysed by isopentenyl-diphosphate Delta-isomerase: myaer102_28830.

Reaction sequence 6
1. L-Aspartate <=> 4-Phospho-L-aspartate. ATP + L-Aspartate <=> ADP + 4-Phospho-L-aspartate (R00480, EC 2.7.2.4). Catalysed by aspartate kinase: myaer102_22800.
2. 4-Phospho-L-aspartate <=> L-Aspartate 4-semialdehyde. L-Aspartate 4-semialdehyde + Orthophosphate + NADP+ <=> 4-Phospho-L-aspartate + NADPH + H+ (R02291, EC 1.2.1.11). Catalysed by aspartate-semialdehyde dehydrogenase: asd (myaer102_34710).
3. L-Aspartate 4-semialdehyde <=> (2S,4S)-4-Hydroxy-2,3,4,5-tetrahydrodipicolinate. L-Aspartate 4-semialdehyde + Pyruvate <=> (2S,4S)-4-Hydroxy-2,3,4,5-tetrahydrodipicolinate + H2O (R10147, EC 4.3.3.7). Catalysed by 4-hydroxy-tetrahydrodipicolinate synthase: dapA (myaer102_34700).
4. (2S,4S)-4-Hydroxy-2,3,4,5-tetrahydrodipicolinate <=> 2,3,4,5-Tetrahydrodipicolinate. 2,3,4,5-Tetrahydrodipicolinate + NAD+ + H2O <=> (2S,4S)-4-Hydroxy-2,3,4,5-tetrahydrodipicolinate + NADH + H+ (R04198, EC 1.17.1.8). Catalysed by 4-hydroxy-tetrahydrodipicolinate reductase: dapB (myaer102_48440). Alternatively: 2,3,4,5-Tetrahydrodipicolinate + NADP+ + H2O <=> (2S,4S)-4-Hydroxy-2,3,4,5-tetrahydrodipicolinate + NADPH + H+ (R04199, EC 1.17.1.8). Catalysed by 4-hydroxy-tetrahydrodipicolinate reductase: dapB.
5. 2,3,4,5-Tetrahydrodipicolinate <=> LL-2,6-Diaminoheptanedioate. LL-2,6-Diaminoheptanedioate + 2-Oxoglutarate <=> 2,3,4,5-Tetrahydrodipicolinate + L-Glutamate + H2O (R07613, EC 2.6.1.83). Catalysed by LL-diaminopimelate aminotransferase: myaer102_18450, myaer102_20130.
6. LL-2,6-Diaminoheptanedioate <=> meso-2,6-Diaminoheptanedioate (R02735, EC 5.1.1.7). Catalysed by diaminopimelate epimerase: dapF (myaer102_31690).
7. meso-2,6-Diaminoheptanedioate <=> L-Lysine. meso-2,6-Diaminoheptanedioate <=> L-Lysine + CO2 (R00451, EC 4.1.1.20). Catalysed by diaminopimelate decarboxylase: lysA (myaer102_02160).

Reaction sequence 7
1. Chorismate <=> Anthranilate. Chorismate + Ammonia <=> Anthranilate + Pyruvate + H2O (R00985, EC 4.1.3.27). Catalysed by anthranilate synthase component I: trpE_1 (myaer102_00350); anthranilate synthase component II: trpG (myaer102_00390). Alternatively: Chorismate + L-Glutamine <=> Anthranilate + Pyruvate + L-Glutamate (R00986, EC 4.1.3.27). Catalysed by anthranilate synthase component I: trpE_1; anthranilate synthase component II: trpG.
2. Anthranilate <=> N-(5-Phospho-D-ribosyl)anthranilate. N-(5-Phospho-D-ribosyl)anthranilate + Diphosphate <=> Anthranilate + 5-Phospho-alpha-D-ribose 1-diphosphate (R01073, EC 2.4.2.18). Catalysed by anthranilate phosphoribosyltransferase: trpD (myaer102_41770).
3. N-(5-Phospho-D-ribosyl)anthranilate <=> 1-(2-Carboxyphenylamino)-1-deoxy-D-ribulose 5-phosphate (R03509, EC 5.3.1.24). Catalysed by phosphoribosylanthranilate isomerase: trpF (myaer102_11100).
4. 1-(2-Carboxyphenylamino)-1-deoxy-D-ribulose 5-phosphate <=> Indoleglycerol phosphate. 1-(2-Carboxyphenylamino)-1-deoxy-D-ribulose 5-phosphate <=> Indoleglycerol phosphate + CO2 + H2O (R03508, EC 4.1.1.48). Catalysed by indole-3-glycerol phosphate synthase: trpC (myaer102_19060).
5. Indoleglycerol phosphate <=> L-Tryptophan. L-Serine + Indoleglycerol phosphate <=> L-Tryptophan + D-Glyceraldehyde 3-phosphate + H2O (R02722, EC 4.2.1.20). Catalysed by tryptophan synthase alpha chain: trpA (myaer102_08930); tryptophan synthase beta chain: trpB (myaer102_51080).

Reaction sequence 8
1. L-Aspartate <=> 4-Phospho-L-aspartate. Reaction R00480 (myaer102_22800), as in step 1 of reaction sequence 6.
2. 4-Phospho-L-aspartate <=> L-Aspartate 4-semialdehyde. Reaction R02291 (asd), as in step 2 of reaction sequence 6.
3. L-Aspartate 4-semialdehyde <=> L-Homoserine. L-Homoserine + NAD+ <=> L-Aspartate 4-semialdehyde + NADH + H+ (R01773, EC 1.1.1.3). Catalysed by homoserine dehydrogenase: thrA (myaer102_19090). Alternatively: L-Homoserine + NADP+ <=> L-Aspartate 4-semialdehyde + NADPH + H+ (R01775, EC 1.1.1.3). Catalysed by homoserine dehydrogenase: thrA.
4. L-Homoserine <=> O-Phospho-L-homoserine. ATP + L-Homoserine <=> ADP + O-Phospho-L-homoserine (R01771, EC 2.7.1.39). Catalysed by homoserine kinase: thrB (myaer102_50460).
5. O-Phospho-L-homoserine <=> L-Threonine. O-Phospho-L-homoserine + H2O <=> L-Threonine + Orthophosphate (R01466, EC 4.2.3.1). Catalysed by threonine synthase: thrC (myaer102_31640), myaer102_50500.

Reaction sequence 9
1. Ammonia <=> L-Glutamine. ATP + L-Glutamate + Ammonia <=> ADP + Orthophosphate + L-Glutamine (R00253, EC 6.3.1.2). Catalysed by glutamine synthetase: glnN (myaer102_43480), glnA (myaer102_52460).
2. L-Glutamine <=> Carbamoyl phosphate. 2 ATP + L-Glutamine + HCO3- + H2O <=> 2 ADP + Orthophosphate + L-Glutamate + Carbamoyl phosphate (R00575, EC 6.3.5.5). Catalysed by carbamoyl-phosphate synthase large subunit: pyrA (myaer102_23640); carbamoyl-phosphate synthase small subunit: myaer102_04630.
3. Carbamoyl phosphate <=> L-Citrulline. Carbamoyl phosphate + L-Ornithine <=> Orthophosphate + L-Citrulline (R01398, EC 2.1.3.3). Catalysed by ornithine carbamoyltransferase: argF (myaer102_26670).
4. L-Citrulline <=> N-(L-Arginino)succinate. ATP + L-Citrulline + L-Aspartate <=> AMP + Diphosphate + N-(L-Arginino)succinate (R01954, EC 6.3.4.5). Catalysed by argininosuccinate synthase: argG (myaer102_37200).
5. N-(L-Arginino)succinate <=> L-Arginine. N-(L-Arginino)succinate <=> Fumarate + L-Arginine (R01086, EC 4.3.2.1). Catalysed by argininosuccinate lyase: argH (myaer102_53020).
6. L-Arginine <=> CO2 + Ammonia. L-Arginine + 2 H2O <=> L-Ornithine + CO2 + 2 Ammonia (R13308, EC 3.5.3.27). Catalysed by arginine dihydrolase / ornithine cyclodeaminase: myaer102_14930.

Reaction sequence 10
1. 3-Methyl-2-oxobutanoic acid + Acetyl-CoA <=> alpha-Isopropylmalate. alpha-Isopropylmalate + CoA <=> Acetyl-CoA + 3-Methyl-2-oxobutanoic acid + H2O (R01213, EC 2.3.3.13). Catalysed by 2-isopropylmalate synthase: myaer102_26960, myaer102_35120.
2. alpha-Isopropylmalate <=> (2R,3S)-3-Isopropylmalate. alpha-Isopropylmalate <=> 2-Isopropylmaleate + H2O (R03968, EC 4.2.1.33). Catalysed by 3-isopropylmalate/(R)-2-methylmalate dehydratase large subunit: leuC (myaer102_25890); 3-isopropylmalate/(R)-2-methylmalate dehydratase small subunit: leuD (myaer102_11840). Then: (2R,3S)-3-Isopropylmalate <=> 2-Isopropylmaleate + H2O (R04001, EC 4.2.1.33). Catalysed by 3-isopropylmalate/(R)-2-methylmalate dehydratase large subunit: leuC; 3-isopropylmalate/(R)-2-methylmalate dehydratase small subunit: leuD.
3. (2R,3S)-3-Isopropylmalate => 4-Methyl-2-oxopentanoate. (2R,3S)-3-Isopropylmalate + NAD+ <=> (2S)-2-Isopropyl-3-oxosuccinate + NADH + H+ (R04426, EC 1.1.1.85). Catalysed by 3-isopropylmalate dehydrogenase: leuB_1 (myaer102_35280). Then: 4-Methyl-2-oxopentanoate + CO2 <=> (2S)-2-Isopropyl-3-oxosuccinate (R01652). Non-enzymatic.

Reaction sequence 11
1. D-Glucose 1-phosphate <=> dTDP-glucose. dTTP + D-Glucose 1-phosphate <=> Diphosphate + dTDP-glucose (R02328, EC 2.7.7.24). Catalysed by glucose-1-phosphate thymidylyltransferase: rfbA (myaer102_35270).
2. dTDP-glucose <=> dTDP-4-oxo-6-deoxy-D-glucose. dTDP-glucose <=> dTDP-4-oxo-6-deoxy-D-glucose + H2O (R06513, EC 4.2.1.46). Catalysed by dTDP-glucose 4,6-dehydratase: rfbB_1 (myaer102_29750).
3. dTDP-4-oxo-6-deoxy-D-glucose <=> dTDP-4-dehydro-beta-L-rhamnose (R06514, EC 5.1.3.13). Catalysed by dTDP-4-dehydrorhamnose 3,5-epimerase: rfbC_1 (myaer102_35250), rfbC_2 (myaer102_45090).
4. dTDP-4-dehydro-beta-L-rhamnose <=> dTDP-L-rhamnose. dTDP-L-rhamnose + NADP+ <=> dTDP-4-dehydro-beta-L-rhamnose + NADPH + H+ (R02777, EC 1.1.1.133). Catalysed by dTDP-4-dehydrorhamnose reductase: myaer102_15390, rfbD (myaer102_35260).

Reaction sequence 12
1. Lycopene <=> gamma-Carotene (R05341, EC 5.5.1.19). Catalysed by lycopene cyclase CruA: myaer102_42250; lycopene cyclase CruP: myaer102_26940.
2. gamma-Carotene <=> beta-Carotene (R03824, EC 5.5.1.19). Catalysed by lycopene cyclase CruA: myaer102_42250; lycopene cyclase CruP: myaer102_26940.
3. beta-Carotene <=> beta-Cryptoxanthin. beta-Carotene + 2 Reduced ferredoxin + H+ + Oxygen <=> beta-Cryptoxanthin + 2 Oxidized ferredoxin + H2O (R07558, EC 1.14.13.-). Catalysed by beta-carotene hydroxylase: crtR (myaer102_41950).
4. beta-Cryptoxanthin <=> Zeaxanthin. beta-Cryptoxanthin + 2 Reduced ferredoxin + H+ + Oxygen <=> Zeaxanthin + 2 Oxidized ferredoxin + H2O (R07559, EC 1.14.13.-). Catalysed by beta-carotene hydroxylase: crtR.

Reaction sequence 13
1. Dimethylallyl diphosphate + Isopentenyl diphosphate <=> Geranyl diphosphate. Dimethylallyl diphosphate + Isopentenyl diphosphate <=> Diphosphate + Geranyl diphosphate (R01658, EC 2.5.1.1). Catalysed by geranylgeranyl diphosphate synthase, type II: crtE (myaer102_48420).
2. Geranyl diphosphate + Isopentenyl diphosphate <=> trans,trans-Farnesyl diphosphate. Geranyl diphosphate + Isopentenyl diphosphate <=> Diphosphate + trans,trans-Farnesyl diphosphate (R02003, EC 2.5.1.10). Catalysed by geranylgeranyl diphosphate synthase, type II: crtE.
3. trans,trans-Farnesyl diphosphate + Isopentenyl diphosphate <=> Geranylgeranyl diphosphate. trans,trans-Farnesyl diphosphate + Isopentenyl diphosphate <=> Diphosphate + Geranylgeranyl diphosphate (R02061, EC 2.5.1.29). Catalysed by geranylgeranyl diphosphate synthase, type II: crtE.

Reaction sequence 14
1. L-Serine <=> O-Acetyl-L-serine. L-Serine + Acetyl-CoA <=> O-Acetyl-L-serine + CoA (R00586, EC 2.3.1.30). Catalysed by serine O-acetyltransferase: cysE_1 (myaer102_09220), myaer102_15720, cysE_2 (myaer102_19620), cysE_3 (myaer102_47880).
2. O-Acetyl-L-serine + Hydrogen sulfide <=> L-Cysteine. O-Acetyl-L-serine + Hydrogen sulfide <=> L-Cysteine + Acetate (R00897, EC 2.5.1.47). Catalysed by cysteine synthase: cysM (myaer102_17510), cysK_1 (myaer102_24610), cysK_2 (myaer102_32390), cysK_3 (myaer102_47890).

Reaction sequence 15 (genes listed for only part of it)
1. 5-Phospho-alpha-D-ribose 1-diphosphate <=> 1-(5-Phospho-D-ribosyl)-ATP. 1-(5-Phospho-D-ribosyl)-ATP + Diphosphate <=> ATP + 5-Phospho-alpha-D-ribose 1-diphosphate (R01071, EC 2.4.2.17). Catalysed by ATP phosphoribosyltransferase: hisG (myaer102_33360); ATP phosphoribosyltransferase regulatory subunit: hisS_1 (myaer102_15660).
2. 1-(5-Phospho-D-ribosyl)-ATP <=> Phosphoribosyl-AMP. 1-(5-Phospho-D-ribosyl)-ATP + H2O <=> Phosphoribosyl-AMP + Diphosphate (R04035, EC 3.6.1.31). Catalysed by phosphoribosyl-AMP cyclohydrolase / phosphoribosyl-ATP pyrophosphohydrolase: hisIE (myaer102_16950).
3. Phosphoribosyl-AMP <=> 5-(5-Phospho-D-ribosylaminoformimino)-1-(5-phosphoribosyl)-imidazole-4-carboxamide. Phosphoribosyl-AMP + H2O <=> 5-(5-Phospho-D-ribosylaminoformimino)-1-(5-phosphoribosyl)-imidazole-4-carboxamide (R04037, EC 3.5.4.19). Catalysed by phosphoribosyl-AMP cyclohydrolase / phosphoribosyl-ATP pyrophosphohydrolase: hisIE.
4. 5-(5-Phospho-D-ribosylaminoformimino)-1-(5-phosphoribosyl)-imidazole-4-carboxamide <=> N-(5'-Phospho-D-1'-ribulosylformimino)-5-amino-1-(5''-phospho-D-ribosyl)-4-imidazolecarboxamide (R04640, EC 5.3.1.16). Catalysed by phosphoribosylformimino-5-aminoimidazole carboxamide ribotide isomerase: hisA (myaer102_27060).
5. N-(5'-Phospho-D-1'-ribulosylformimino)-5-amino-1-(5''-phospho-D-ribosyl)-4-imidazolecarboxamide <=> D-erythro-1-(Imidazol-4-yl)glycerol 3-phosphate. N-(5'-Phospho-D-1'-ribulosylformimino)-5-amino-1-(5''-phospho-D-ribosyl)-4-imidazolecarboxamide + L-Glutamine <=> D-erythro-1-(Imidazol-4-yl)glycerol 3-phosphate + 1-(5'-Phosphoribosyl)-5-amino-4-imidazolecarboxamide + L-Glutamate (R04558, EC 4.3.2.10). Catalysed by imidazole glycerol-phosphate synthase subunit HisF: hisF (myaer102_25720); imidazole glycerol-phosphate synthase subunit HisH: hisH (myaer102_35390).
6. D-erythro-1-(Imidazol-4-yl)glycerol 3-phosphate <=> 3-(Imidazol-4-yl)-2-oxopropyl phosphate. D-erythro-1-(Imidazol-4-yl)glycerol 3-phosphate <=> 3-(Imidazol-4-yl)-2-oxopropyl phosphate + H2O (R03457, EC 4.2.1.19). Catalysed by imidazoleglycerol-phosphate dehydratase: hisB (myaer102_31650).
7. 3-(Imidazol-4-yl)-2-oxopropyl phosphate <=> L-Histidinol phosphate. L-Histidinol phosphate + 2-Oxoglutarate <=> 3-(Imidazol-4-yl)-2-oxopropyl phosphate + L-Glutamate (R03243, EC 2.6.1.9). Catalysed by histidinol-phosphate aminotransferase: hisC_1 (myaer102_04380).
8. L-Histidinol phosphate <=> L-Histidinol. Reaction R03013. No gene is listed for this step.
9. L-Histidinol <=> L-Histidinal. L-Histidinol + NAD+ <=> L-Histidinal + NADH + H+ (R03012, EC 1.1.1.23). Catalysed by histidinol dehydrogenase: hisD_1 (myaer102_50200), hisD_2 (myaer102_54240).
10. L-Histidinal <=> L-Histidine. L-Histidinal + H2O + NAD+ <=> L-Histidine + NADH + H+ (R01163, EC 1.1.1.23). Catalysed by histidinol dehydrogenase: hisD_1, hisD_2.

Reaction sequence 16 (genes listed for only part of it)
1. Chorismate <=> Isochorismate (R01717, EC 5.4.4.2). Catalysed by menaquinone-specific isochorismate synthase: myaer102_37060.
2. Isochorismate <=> 2-Succinyl-5-enolpyruvyl-6-hydroxy-3-cyclohexene-1-carboxylate. Isochorismate + 2-Oxoglutarate <=> 2-Succinyl-5-enolpyruvyl-6-hydroxy-3-cyclohexene-1-carboxylate + CO2 (R08165, EC 2.2.1.9). Catalysed by 2-succinyl-5-enolpyruvyl-6-hydroxy-3-cyclohexene-1-carboxylate synthase: menD (myaer102_03400).
3. 2-Succinyl-5-enolpyruvyl-6-hydroxy-3-cyclohexene-1-carboxylate <=> (1R,6R)-6-Hydroxy-2-succinylcyclohexa-2,4-diene-1-carboxylate. Reaction R08166. No gene is listed for this step.
4. (1R,6R)-6-Hydroxy-2-succinylcyclohexa-2,4-diene-1-carboxylate <=> 2-Succinylbenzoate. 2-Succinylbenzoate + H2O <=> (1R,6R)-6-Hydroxy-2-succinylcyclohexa-2,4-diene-1-carboxylate (R04031, EC 4.2.1.113). Catalysed by o-succinylbenzoate synthase: myaer102_30590.
5. 2-Succinylbenzoate <=> 2-Succinylbenzoyl-CoA. ATP + 2-Succinylbenzoate + CoA <=> AMP + Diphosphate + 2-Succinylbenzoyl-CoA (R04030, EC 6.2.1.26). Catalysed by o-succinylbenzoate---CoA ligase: menE (myaer102_30580).
6. 2-Succinylbenzoyl-CoA <=> 1,4-Dihydroxy-2-naphthoyl-CoA. 2-Succinylbenzoyl-CoA <=> 1,4-Dihydroxy-2-naphthoyl-CoA + H2O (R07263, EC 4.1.3.36). Catalysed by naphthoate synthase: menB (myaer102_19640).

Name of this pathway: Biosynthesis of secondary metabolites - Microcystis viridis
KEGG pathway mvz01110
Class: Pathway map
